One subsystem of Limosilactobacillus_ingluviei_MAG_01__testmultiplegenomes.RAST.fbamodel (TheMEMOLab/SalmonMicrobialGenomeAtlas_SMGA), a genome-scale metabolic model of Limosilactobacillus ingluviei: 7 reactions and 4 genes.
The model file names no subsystems; reactions are grouped by the subsystem or pathway that their identifiers have in BiGG, VMH, KEGG or MetaCyc, so a group may be only a fragment of its pathway.

reaction | equation | compartment | EC | gene rule | PMID
UDP-N-acetylmuramoyl-L-alanyl-D-glutamyl-L-lysine:alanyl-D-alanine | ATP + Ala-Ala + UDP-N-acetylmuramoyl-L-alanyl-gamma-D-glutamyl-L-lysine -> ADP + Phosphate + H+ + UDPMurAc(oyl-L-Ala-D-gamma-Glu-L-Lys-D-Ala-D-Ala) | cytosol_0 | 6.3.2.10 | Limosilactobacillus_ingluviei_MAG_01__testmultiplegenomes.RAST.CDS.77 | -
UDPMurAcoyl L Ala D gamma Glu L Lys D Ala D Ala undecaprenyl phosphate phospho N acetylmuramoyl pentapeptide transferase | Undecaprenylphosphate + UDPMurAc(oyl-L-Ala-D-gamma-Glu-L-Lys-D-Ala-D-Ala) <-> UMP + MurAc(oyl-L-Ala-D-gamma-Glu-L-Lys-D-Ala-D-Ala)-diphospho- undecaprenol | cytosol_0 | 2.7.8.13 | Limosilactobacillus_ingluviei_MAG_01__testmultiplegenomes.RAST.CDS.120 | -
UDP N acetylmuramoyl L alanyl gamma D glutamyl meso 2 6 diaminopimeloyl D alanyl D alanine undecaprenyl phosphate phospho N acetylmuramoyl pentapeptide transferase | Undecaprenylphosphate + UDP-N-acetylmuramoyl-L-alanyl-D-glutamyl-6-carboxy-L-lysyl-D-alanyl- D-alanine <-> UMP + Undecaprenyl-diphospho-N-acetylmuramoyl-L-alanyl-D-glutamyl-meso-2-6-diaminopimeloyl-D-alanyl-D-alanine | cytosol_0 | 2.7.8.13 | Limosilactobacillus_ingluviei_MAG_01__testmultiplegenomes.RAST.CDS.120 | -
UDP N acetyl D glucosamine undecaprenyl diphospho N acetylmuramoyl L alanyl gamma D glutamyl meso 2 6 diaminopimeloyl D alanyl D alanine 4 beta N acetylglucosaminlytransferase | UDP-N-acetylglucosamine + Undecaprenyl-diphospho-N-acetylmuramoyl-L-alanyl-D-glutamyl-meso-2-6-diaminopimeloyl-D-alanyl-D-alanine <-> UDP + Undecaprenyl-diphospho-N-acetylmuramoyl--N-acetylglucosamine-L-ala-D-glu-meso-2-6-diaminopimeloyl-D-ala-D-ala | cytosol_0 | 2.4.1.227 | Limosilactobacillus_ingluviei_MAG_01__testmultiplegenomes.RAST.CDS.122 | -
UDP N acetyl D glucosamine N acetyl alpha D muramyloyl L Ala gamma D Glu L Lys D Ala D Ala diphosphoundecaprenol 4 beta N acetylglucosaminlytransferase | UDP-N-acetylglucosamine + MurAc(oyl-L-Ala-D-gamma-Glu-L-Lys-D-Ala-D-Ala)-diphospho- undecaprenol <-> UDP + Undecaprenyl-diphospho-N-acetylmuramoyl-(N-acetylglucosamine)-L-alanyl-gamma-D-glutamyl-L-lysyl-D-alanyl-D-alanine | cytosol_0 | 2.4.1.227 | Limosilactobacillus_ingluviei_MAG_01__testmultiplegenomes.RAST.CDS.122 | -
Undecaprenyl diphospho N acetylmuramoyl N acetylglucosamine L alanyl gamma D glutamyl L lysyl D alanyl D alanine ammonia ligase ADP forming | ATP + NH3 + Undecaprenyl-diphospho-N-acetylmuramoyl-(N-acetylglucosamine)-L-alanyl-gamma-D-glutamyl-L-lysyl-D-alanyl-D-alanine -> ADP + Phosphate + H+ + Undecaprenyl-diphospho-N-acetylmuramoyl-(N-acetylglucosamine)-L-alanyl-D-isoglutaminyl-L-lysyl-D-alanyl-D-alanine | cytosol_0 | 6.3.5.- | Limosilactobacillus_ingluviei_MAG_01__testmultiplegenomes.RAST.CDS.629 | -
Undecaprenyl-diphosphate phosphohydrolase | H2O + Bactoprenyl diphosphate -> 2 H+ + Undecaprenylphosphate + Phosphate | cytosol_0 | 3.6.1.27 | unknown gene | -

Subsystem: Peptidoglycan biosynthesis